One subsystem of Arnold2014_WT_Cntl_Loopless_100220 (HAHerrmann/FluxSamplingCol0Fum2), a genome-scale metabolic model of Arabidopsis thaliana: 4 reactions and 4 genes.

1. AL synthase, EC 2.2.1.6
   2-(alpha-Hydroxyethyl)thiamine diphosphate + Pyruvate -> ThPP, Thiamine pyrophosphate + 2-Acetolactate  (chloroplast)
   Genes: 2*(CSR1)

2. Ketol-acid reductoisomerase, EC 1.1.1.86
   2-Acetolactate <-> 3-Hydroxy-3-methyl-2-oxobutanoic acid  (chloroplast)
   Genes: AT3G58610

3. Ketol-acid reductoisomerase, EC 1.1.1.86
   3-Hydroxy-3-methyl-2-oxobutanoic acid + H+, proton + NADPH -> NADP+ + 2,3-Dihydroxy-3-methylbutanoate  (chloroplast)
   Genes: AT3G58610

4. DH-acid dehydratase, EC 4.2.1.9
   2,3-Dihydroxy-3-methylbutanoate -> H2O, water + 3-Methyl-2-oxobutanoate  (chloroplast)
   Genes: AT3G23940

Subsystem: leucine synthesis, valine synthesis